One subsystem of AGORA2 Enterococcus faecium VAN 222, a genome-scale metabolic model of Enterococcus faecium VAN 222, version 2.01: 18 reactions and 3 genes.

reaction | equation | compartment | EC | gene rule | PMID
Hydrolysis of L-alanyl-L-aspartate | L-alanyl-L-aspartate + H2O ⇌ L-alanine + L-aspartate | cytosol | 3.4.11.23 | SKS_RS13180 or SKS_RS13415 or SKS_RS14125 | -
Hydrolysis of L-alanyl-L-glutamine | L-alanyl-L-glutamine + H2O ⇌ L-alanine + L-glutamine | cytosol | 3.4.11.23 | SKS_RS13180 or SKS_RS13415 or SKS_RS14125 | -
Hydrolysis of L-alanyl-L-glutamate | L-alanyl-L-glutamate + H2O ⇌ L-alanine + L-glutamate | cytosol | 3.4.11.23 | SKS_RS13180 or SKS_RS13415 or SKS_RS14125 | -
Hydrolysis of L-alanylglycine | L-alanylglycine + H2O ⇌ L-alanine + Glycine | cytosol | 3.4.11.23 | SKS_RS13180 or SKS_RS13415 or SKS_RS14125 | -
Hydrolysis of L-alanyl-L-histidine | L-alanyl-L-histidine + H2O ⇌ L-alanine + L-histidine | cytosol | 3.4.11.23 | SKS_RS13180 or SKS_RS13415 or SKS_RS14125 | -
Hydrolysis of L-alanyl-L-leucine | L-alanyl-L-leucine + H2O ⇌ L-alanine + L-leucine | cytosol | 3.4.11.23 | SKS_RS13180 or SKS_RS13415 or SKS_RS14125 | -
Hydrolysis of L-alanyl-L-threonine | L-alanyl-L-threonine + H2O ⇌ L-alanine + L-threonine | cytosol | 3.4.11.23 | SKS_RS13180 or SKS_RS13415 or SKS_RS14125 | -
Hydrolysis of L-methionyl-L-alanine | H2O + L-methionyl-L-alanine ⇌ L-alanine + L-methionine | cytosol | 3.4.11.23 | SKS_RS13180 or SKS_RS13415 or SKS_RS14125 | -
Hydrolysis of Glycyl-L-methionine | Glycyl-L-methionine + H2O ⇌ Glycine + L-methionine | cytosol | 3.4.11.23 | SKS_RS13180 or SKS_RS13415 or SKS_RS14125 | -
Hydrolysis of Glycyl-L-asparagine | Glycyl-L-asparagine + H2O ⇌ L-asparagine + Glycine | cytosol | 3.4.11.23 | SKS_RS13180 or SKS_RS13415 or SKS_RS14125 | -
Hydrolysis of Glycyl-L-aspartate | Glycyl-L-aspartate + H2O ⇌ L-aspartate + Glycine | cytosol | 3.4.11.23 | SKS_RS13180 or SKS_RS13415 or SKS_RS14125 | -
Hydrolysis of Glycyl-L-glutamine | Glycyl-L-glutamine + H2O ⇌ L-glutamine + Glycine | cytosol | 3.4.11.23 | SKS_RS13180 or SKS_RS13415 or SKS_RS14125 | -
Hydrolysis of Glycyl-L-glutamate | Glycyl-L-glutamate + H2O ⇌ L-glutamate + Glycine | cytosol | 3.4.11.23 | SKS_RS13180 or SKS_RS13415 or SKS_RS14125 | -
Hydrolysis of Glycylleucine | Glycylleucine + H2O ⇌ Glycine + L-leucine | cytosol | 3.4.11.2 | SKS_RS13180 or SKS_RS13415 or SKS_RS14125 | -
Hydrolysis of Glycylphenylalanine | Glycylphenylalanine + H2O ⇌ Glycine + L-phenylalanine | cytosol | 3.4.11.2 | SKS_RS13180 or SKS_RS13415 or SKS_RS14125 | -
Hydrolysis of Prolylglycine | Glycylproline + H2O ⇌ Glycine + L-proline | cytosol | 3.4.13.18 | SKS_RS13180 or SKS_RS13415 or SKS_RS14125 | -
Hydrolysis of Glycyl-L-tyrosine | Glycyl-L-tyrosine + H2O ⇌ Glycine + L-tyrosine | cytosol | 3.4.11.23 | SKS_RS13180 or SKS_RS13415 or SKS_RS14125 | -
Gly-Cys aminopeptidase | Gly-Cys + H2O → L-cysteine + Glycine | cytosol | - | SKS_RS13180 or SKS_RS13415 or SKS_RS14125 | -

Subsystem: Peptide metabolism